Anaplerotic Reactions in Escherichia coli (genome 562.29101)
Subsystem of BiGGr 562_29101, a genome-scale metabolic model of Escherichia coli (genome 562.29101). It holds 7 reactions and 10 genes.
The model file names no subsystems; reactions are grouped by the subsystem or pathway that their identifiers have in BiGG, VMH, KEGG or MetaCyc, so a group may be only a fragment of its pathway.

reaction | equation | compartment | EC | gene rule | PMID
ICL: Isocitrate lyase | isocitrate(3-) => glyoxylate + succinate(2-) | cytosol | 4.1.3.1 | HEONIOLP_03365 | -
MALS: malate synthase | acetyl-CoA(4-) + glyoxylate + H2O => coenzyme A(4-) + hydron + (S)-malate(2-) | cytosol | 2.3.3.9 | HEONIOLP_03364 or HEONIOLP_02187 | -
ME1: malic enzyme (NAD) | (S)-malate(2-) + NAD(1-) => CO2 + NADH(2-) + pyruvate | cytosol | 1.1.1.38, 1.1.1.39 | HEONIOLP_00206 | -
ME2: malic enzyme (NADP) | (S)-malate(2-) + NADP(3-) => CO2 + NADPH(4-) + pyruvate | cytosol | 1.1.1.40 | HEONIOLP_01647 | -
PPA2: inorganic triphosphatase | H2O + triphosphate(4-) => hydron + phosphate + diphosphate(3-) | cytosol | 3.6.1.25 | HEONIOLP_01692 or HEONIOLP_01924 or HEONIOLP_02265 | -
PPCK: phosphoenolpyruvate carboxykinase | ATP(4-) + oxaloacetate(2-) => ADP(3-) + CO2 + phosphonatoenolpyruvate | cytosol | 4.1.1.49 | HEONIOLP_02587 | -
PPC: phosphoenolpyruvate carboxylase | CO2 + H2O + phosphonatoenolpyruvate => hydron + oxaloacetate(2-) + phosphate | cytosol | 4.1.1.31 | HEONIOLP_03304 | -

Genes: HEONIOLP_02587, HEONIOLP_00206, HEONIOLP_03365, HEONIOLP_03304, HEONIOLP_03364, HEONIOLP_02187, HEONIOLP_01647, HEONIOLP_01692, HEONIOLP_01924, HEONIOLP_02265